Pathway: Alanine, aspartate and glutamate metabolism - Francisella tularensis subsp. tularensis TI0902
KEGG pathway ftt00250
Organism: Francisella tularensis subsp. tularensis TI0902 (Prokaryotes > Bacteria > other Gammaproteobacteria > Francisella)
Derived from the reference map by orthology, which does not show that the pathway is active here.
Class: Metabolism > Amino acid metabolism

Reactions
L-Glutamate => 4-Aminobutanoate. L-Glutamate <=> 4-Aminobutanoate + CO2 (R00261, EC 4.1.1.15). Catalysed by glutamate decarboxylase: gad (FTV_1640).
L-Glutamate <=> Ammonia + 2-Oxoglutarate. L-Glutamate + NADP+ + H2O <=> 2-Oxoglutarate + Ammonia + NADPH + H+ (R00248, EC 1.4.1.4). Catalysed by glutamate dehydrogenase (NADP+): gdh (FTV_0351).
L-Glutamate => L-Glutamine. ATP + L-Glutamate + Ammonia <=> ADP + Orthophosphate + L-Glutamine (R00253, EC 6.3.1.2). Catalysed by glutamine synthetase: glnA (FTV_0185).
L-Glutamine => Ammonia + L-Glutamate. L-Glutamine + H2O <=> L-Glutamate + Ammonia (R00256, EC 3.5.1.2, 6.3.5.5). Catalysed by glutaminase: FTV_0184; carbamoyl-phosphate synthase large subunit: carB (FTV_1584); carbamoyl-phosphate synthase small subunit: carA (FTV_1583).
L-Glutamine => Carbamoyl phosphate. 2 ATP + L-Glutamine + HCO3- + H2O <=> 2 ADP + Orthophosphate + L-Glutamate + Carbamoyl phosphate (R00575, EC 6.3.5.5). Catalysed by carbamoyl-phosphate synthase large subunit: carB; carbamoyl-phosphate synthase small subunit: carA.
2-Oxoglutaramate => 2-Oxoglutarate. 2-Oxoglutaramate + H2O <=> 2-Oxoglutarate + Ammonia (R00269, EC 3.5.1.3). Catalysed by omega-amidase: FTV_1354.
L-Glutamine => D-Glucosamine 6-phosphate. L-Glutamine + D-Fructose 6-phosphate <=> L-Glutamate + D-Glucosamine 6-phosphate (R00768, EC 2.6.1.16). Catalysed by glutamine---fructose-6-phosphate transaminase (isomerizing): glmS (FTV_0359), FTV_0559.
L-Glutamine => 5-Phosphoribosylamine. 5-Phosphoribosylamine + Diphosphate + L-Glutamate <=> L-Glutamine + 5-Phospho-alpha-D-ribose 1-diphosphate + H2O (R01072, EC 2.4.2.14). Catalysed by amidophosphoribosyltransferase: purF (FTV_1639).
(S)-1-Pyrroline-5-carboxylate <=> L-Glutamate. (S)-1-Pyrroline-5-carboxylate + NAD+ + 2 H2O <=> L-Glutamate + NADH + H+ (R00707, EC 1.2.1.88). Catalysed by RHH-type transcriptional regulator, proline utilization regulon repressor / proline dehydrogenase / delta 1-pyrroline-5-carboxylate dehydrogenase: putA (FTV_1099).
(S)-1-Pyrroline-5-carboxylate <=> L-Glutamate. (S)-1-Pyrroline-5-carboxylate + NADP+ + 2 H2O <=> L-Glutamate + NADPH + H+ (R00708, EC 1.2.1.88). Catalysed by RHH-type transcriptional regulator, proline utilization regulon repressor / proline dehydrogenase / delta 1-pyrroline-5-carboxylate dehydrogenase: putA.
2-Oxosuccinamate => Oxaloacetate. 2-Oxosuccinamate + H2O <=> Oxaloacetate + Ammonia (R00348, EC 3.5.1.3). Catalysed by omega-amidase: FTV_1354.
L-Aspartate <=> Oxaloacetate. L-Aspartate + 2-Oxoglutarate <=> Oxaloacetate + L-Glutamate (R00355, EC 2.6.1.1). Catalysed by aspartate aminotransferase: aspC1 (FTV_0839), aspC2 (FTV_1114).
L-Aspartate => Oxaloacetate. L-Aspartate + H2O + Oxygen <=> Oxaloacetate + Ammonia + Hydrogen peroxide (R00357, EC 1.4.3.16). Catalysed by L-aspartate oxidase: nadB (FTV_1400).
L-Asparagine => L-Aspartate. L-Asparagine + H2O <=> L-Aspartate + Ammonia (R00485, EC 3.5.1.1). Catalysed by L-asparaginase: ansB (FTV_0431), ansA (FTV_0551); L-asparaginase / beta-aspartyl-peptidase: ans (FTV_0759).
L-Aspartate <=> L-Asparagine. ATP + L-Aspartate + L-Glutamine + H2O <=> AMP + Diphosphate + L-Asparagine + L-Glutamate (R00578, EC 6.3.5.4). Catalysed by asparagine synthase (glutamine-hydrolysing): wbtH (FTV_1390).
L-Aspartate => N6-(1,2-Dicarboxyethyl)-AMP. GTP + IMP + L-Aspartate <=> GDP + Orthophosphate + N6-(1,2-Dicarboxyethyl)-AMP (R01135, EC 6.3.4.4). Catalysed by adenylosuccinate synthase: purA (FTV_0191).
N6-(1,2-Dicarboxyethyl)-AMP => Fumarate. N6-(1,2-Dicarboxyethyl)-AMP <=> Fumarate + AMP (R01083, EC 4.3.2.2). Catalysed by adenylosuccinate lyase: purB (FTV_0013).
L-Aspartate => N-Carbamoyl-L-aspartate. Carbamoyl phosphate + L-Aspartate <=> Orthophosphate + N-Carbamoyl-L-aspartate (R01397, EC 2.1.3.2). Catalysed by aspartate carbamoyltransferase catalytic subunit: pyrB (FTV_1585).
